A KEGG organism pathway
Organism: Bacillus thuringiensis serovar kurstaki HD-1 (Prokaryotes > Bacteria > Bacilli > Bacillus) (part 7 of 8)
Genes are placed on KEGG's reference pathway by orthology. The organism may not use every step.

Further reactions
  UMP <=> Uracil. UMP + Diphosphate <=> Uracil + 5-Phospho-alpha-D-ribose 1-diphosphate (R00966, EC 2.4.2.9). Catalysed by uracil phosphoribosyltransferase: upp (BTK_28135); pyrimidine operon attenuation protein / uracil phosphoribosyltransferase: BTK_20550.
  UMP <=> Uridine. UTP + Uridine <=> UDP + UMP (R00967). Catalysed by uridine kinase: BTK_14440, BTK_14765, BTK_17070, BTK_23095.
  UMP <=> Uridine. GTP + Uridine <=> GDP + UMP (R00968, EC 2.7.1.48). Catalysed by uridine kinase: BTK_14440, BTK_14765, BTK_17070, BTK_23095.
  UMP <=> Uridine. ITP + Uridine <=> IDP + UMP (R00970). Catalysed by uridine kinase: BTK_14440, BTK_14765, BTK_17070, BTK_23095.
  UMP <=> Uridine. dGTP + Uridine <=> dGDP + UMP (R01880). Catalysed by uridine kinase: BTK_14440, BTK_14765, BTK_17070, BTK_23095.
  UMP <=> Uridine. dTTP + Uridine <=> dTDP + UMP (R02097). Catalysed by uridine kinase: BTK_14440, BTK_14765, BTK_17070, BTK_23095.
  UMP <=> Uridine. dCTP + Uridine <=> dCDP + UMP (R02327). Catalysed by uridine kinase: BTK_14440, BTK_14765, BTK_17070, BTK_23095.
  UMP <=> Uridine. dUTP + Uridine <=> dUDP + UMP (R02332). Catalysed by uridine kinase: BTK_14440, BTK_14765, BTK_17070, BTK_23095.
  Thiamin diphosphate <=> Thiamin monophosphate. Thiamin diphosphate + H2O <=> Thiamin monophosphate + Orthophosphate (R00615, EC 3.6.1.-). Catalysed by ribosome biogenesis GTPase / thiamine phosphate phosphatase: BTK_10990, BTK_20405.
  Thiamin diphosphate <=> Thiamin triphosphate. Thiamin diphosphate + ADP <=> Thiamin triphosphate + AMP (R11319, EC 2.7.4.3). Catalysed by adenylate kinase: adk.
  1-Phosphatidyl-D-myo-inositol <=> Inositol 1-phosphate. 1-Phosphatidyl-D-myo-inositol + H2O <=> Inositol 1-phosphate + 1,2-Diacyl-sn-glycerol (R03332, EC 3.1.4.3, 4.6.1.13). Catalysed by phospholipase C: BTK_03835; 1-phosphatidylinositol phosphodiesterase: BTK_18535, BTK_19900.
  Inositol 1-phosphate <=> myo-Inositol. Inositol 1-phosphate + H2O <=> myo-Inositol + Orthophosphate (R01185, EC 3.1.3.25). Catalysed by myo-inositol-1(or 4)-monophosphatase: BTK_20890.
  Links Menaquinol and Menaquinone. 2 Menaquinol + Oxygen + n H+ <=> 2 Menaquinone + 2 H2O + n H+ (R09492, EC 7.1.1.5). Catalysed by cytochrome aa3-600 menaquinol oxidase subunit II: BTK_04145; cytochrome aa3-600 menaquinol oxidase subunit I: BTK_04140; cytochrome aa3-600 menaquinol oxidase subunit III: BTK_04135; cytochrome aa3-600 menaquinol oxidase subunit IV: BTK_04130.
  Menaquinone <=> Menaquinol. Menaquinone + H+ + NADH <=> Menaquinol + NAD+ (R02964, EC 1.6.5.2). Catalysed by NAD(P)H dehydrogenase (quinone): BTK_17540, BTK_26320.
  2-Polyprenyl-6-methoxy-1,4-benzoquinone <=> 2-Polyprenyl-3-methyl-6-methoxy-1,4-benzoquinone. 2-Polyprenyl-6-methoxy-1,4-benzoquinone + S-Adenosyl-L-methionine <=> 2-Polyprenyl-3-methyl-6-methoxy-1,4-benzoquinone + S-Adenosyl-L-homocysteine (R08774). Catalysed by demethylmenaquinone methyltransferase / 2-methoxy-6-polyprenyl-1,4-benzoquinol methylase: ubiE.
  Links Ubiquinol and Ubiquinone. 2 Ubiquinol + Oxygen + 4 H+ <=> 2 Ubiquinone + 2 H2O + 4 H+ (R11325, EC 7.1.1.7). Catalysed by cytochrome bd ubiquinol oxidase subunit I: BTK_10615, BTK_25190, BTK_27650; cytochrome bd ubiquinol oxidase subunit II: BTK_10620, BTK_20995, BTK_25195, BTK_27655.
  L-Homocysteine <=> Hydrogen sulfide. L-Homocysteine + H2O <=> Hydrogen sulfide + Ammonia + 2-Oxobutanoate (R01283, EC 4.4.1.2). Catalysed by cystathionine gamma-lyase / homocysteine desulfhydrase: BTK_23050.
  meso-2,6-Diaminoheptanedioate <=> UDP-N-acetylmuramoyl-L-alanyl-gamma-D-glutamyl-meso-2,6-diaminopimelate. ATP + UDP-N-acetylmuramoyl-L-alanyl-D-glutamate + meso-2,6-Diaminoheptanedioate <=> ADP + Orthophosphate + UDP-N-acetylmuramoyl-L-alanyl-gamma-D-glutamyl-meso-2,6-diaminopimelate (R02788, EC 6.3.2.13). Catalysed by UDP-N-acetylmuramoyl-L-alanyl-D-glutamate--2,6-diaminopimelate ligase: murE (BTK_20670).
  UDP-N-acetylmuramoyl-L-alanyl-gamma-D-glutamyl-meso-2,6-diaminopimelate <=> UDP-N-acetylmuramoyl-L-alanyl-D-glutamyl-6-carboxy-L-lysyl-D-alanyl-D-alanine. ATP + UDP-N-acetylmuramoyl-L-alanyl-gamma-D-glutamyl-meso-2,6-diaminopimelate + D-Alanyl-D-alanine <=> ADP + Orthophosphate + UDP-N-acetylmuramoyl-L-alanyl-D-glutamyl-6-carboxy-L-lysyl-D-alanyl-D-alanine (R04617, EC 6.3.2.10). Catalysed by UDP-N-acetylmuramoyl-tripeptide--D-alanyl-D-alanine ligase: BTK_01220.
  UDP-N-acetylmuramoyl-L-alanyl-D-glutamyl-6-carboxy-L-lysyl-D-alanyl-D-alanine <=> Undecaprenyl-diphospho-N-acetylmuramoyl-L-alanyl-D-glutamyl-meso-2,6-diaminopimeloyl-D-alanyl-D-alanine. UDP-N-acetylmuramoyl-L-alanyl-D-glutamyl-6-carboxy-L-lysyl-D-alanyl-D-alanine + di-trans,poly-cis-Undecaprenyl phosphate <=> UMP + Undecaprenyl-diphospho-N-acetylmuramoyl-L-alanyl-D-glutamyl-meso-2,6-diaminopimeloyl-D-alanyl-D-alanine (R05630, EC 2.7.8.13). Catalysed by phospho-N-acetylmuramoyl-pentapeptide-transferase: mraY (BTK_20665).
  Undecaprenyl-diphospho-N-acetylmuramoyl-L-alanyl-D-glutamyl-meso-2,6-diaminopimeloyl-D-alanyl-D-alanine <=> Undecaprenyl-diphospho-N-acetylmuramoyl-(N-acetylglucosamine)-L-alanyl-D-glutamyl-meso-2,6-diaminopimeloyl-D-alanyl-D-alanine. Undecaprenyl-diphospho-N-acetylmuramoyl-L-alanyl-D-glutamyl-meso-2,6-diaminopimeloyl-D-alanyl-D-alanine + UDP-N-acetyl-alpha-D-glucosamine <=> Undecaprenyl-diphospho-N-acetylmuramoyl-(N-acetylglucosamine)-L-alanyl-D-glutamyl-meso-2,6-diaminopimeloyl-D-alanyl-D-alanine + UDP (R05032, EC 2.4.1.227). Catalysed by UDP-N-acetylglucosamine--N-acetylmuramyl-(pentapeptide) pyrophosphoryl-undecaprenol N-acetylglucosamine transferase: BTK_19835, murG (BTK_20650), BTK_22450.
  Sucrose <=> D-Glucose + D-Fructose. Sucrose + H2O <=> D-Fructose + D-Glucose (R00801, EC 3.2.1.10, 3.2.1.20). Catalysed by oligo-1,6-glucosidase: BTK_21175; alpha-glucosidase: BTK_02555.
  alpha,alpha'-Trehalose 6-phosphate <=> D-Glucose. H2O + alpha,alpha'-Trehalose 6-phosphate <=> D-Glucose + D-Glucose 6-phosphate (R00837, EC 3.2.1.93). Catalysed by trehalose-6-phosphate hydrolase: BTK_03620.
  Cellulose <=> Cellodextrin. Cellulose + H2O <=> Cellulose + Cellodextrin (R11307, EC 3.2.1.4). Catalysed by endoglucanase: BTK_18640.
  Cellodextrin <=> Cellobiose (R11308, EC 3.2.1.4). Catalysed by endoglucanase: BTK_18640.
  D-Glucuronolactone <=> D-Glucarate. D-Glucuronolactone + NAD+ + 2 H2O <=> D-Glucarate + NADH + H+ (R02957, EC 1.2.1.3). Catalysed by aldehyde dehydrogenase (NAD+): BTK_07720, BTK_15610, BTK_18820.
  O-Succinyl-L-homoserine <=> 2-Oxobutanoate. O-Succinyl-L-homoserine + H2O <=> 2-Oxobutanoate + Succinate + Ammonia (R00999, EC 2.5.1.48). Catalysed by cystathionine gamma-synthase: BTK_22465.
  O-Succinyl-L-homoserine <=> L-Homocysteine. O-Succinyl-L-homoserine + Hydrogen sulfide <=> L-Homocysteine + Succinate (R01288, EC 2.5.1.48). Catalysed by cystathionine gamma-synthase: BTK_22465.
  Indole-3-acetaldehyde <=> Indole-3-acetate. Indole-3-acetaldehyde + NAD+ + H2O <=> Indole-3-acetate + NADH + H+ (R02678, EC 1.2.1.3). Catalysed by aldehyde dehydrogenase (NAD+): BTK_07720, BTK_15610, BTK_18820.
  L-Tryptophan <=> Indolepyruvate. L-Tryptophan + H2O + Oxygen <=> Indolepyruvate + Ammonia + Hydrogen peroxide (R00677, EC 1.4.3.2). Catalysed by L-amino-acid oxidase: BTK_10555, BTK_11050.
  (Indol-3-yl)acetamide <=> Indole-3-acetate. (Indol-3-yl)acetamide + H2O <=> Indole-3-acetate + Ammonia (R03096, EC 3.5.1.4). Catalysed by amidase: BTK_11290, BTK_16820.
  L-Formylkynurenine <=> Formylanthranilate. L-Formylkynurenine + H2O <=> Formylanthranilate + L-Alanine (R03936, EC 3.7.1.3). Catalysed by kynureninase: BTK_16025.
  Formylanthranilate <=> Anthranilate. Formylanthranilate + H2O <=> Formate + Anthranilate (R00988, EC 3.5.1.9). Catalysed by arylformamidase: BTK_16030.
  Anthranilate <=> L-Kynurenine. L-Kynurenine + H2O <=> Anthranilate + L-Alanine (R00987, EC 3.7.1.3). Catalysed by kynureninase: BTK_16025.
  3-Hydroxyanthranilate <=> Cinnavalininate. 2 3-Hydroxyanthranilate + 4 Oxygen <=> Cinnavalininate + 2 Superoxide + 2 Hydrogen peroxide + 2 H+ (R02670, EC 1.11.1.6). Catalysed by catalase: BTK_04865, BTK_07040, BTK_14660.
  Nicotinate D-ribonucleotide <=> Nicotinate. Nicotinate D-ribonucleotide + Diphosphate + ADP + Orthophosphate <=> Nicotinate + 5-Phospho-alpha-D-ribose 1-diphosphate + ATP + H2O + H+ (R01724, EC 6.3.4.21). Catalysed by nicotinate phosphoribosyltransferase: BTK_03390, BTK_24625.
  Nicotinate D-ribonucleotide <=> Nicotinate D-ribonucleoside. Nicotinate D-ribonucleotide + H2O <=> Nicotinate D-ribonucleoside + Orthophosphate (R03346, EC 3.1.3.5). Catalysed by 5'-nucleotidase: BTK_19570, BTK_21665, BTK_26410; 5'-nucleotidase / UDP-sugar diphosphatase: BTK_14120.
  Nicotinate D-ribonucleoside <=> Nicotinate. Nicotinate D-ribonucleoside + Orthophosphate <=> Nicotinate + alpha-D-Ribose 1-phosphate + H+ (R02295, EC 2.4.2.1). Catalysed by purine-nucleoside phosphorylase: BTK_21595; purine-nucleoside phosphorylase: deoD.
  NAD+ <=> NADP+. ATP + NAD+ <=> ADP + NADP+ (R00104, EC 2.7.1.23). Catalysed by NAD+ kinase: ppnK (BTK_07310), ppnK (BTK_24365).
  NAD+ <=> Nicotinamide. NAD+ + Histone N6-acetyl-L-lysine + H2O <=> Nicotinamide + Histone-L-lysine + O-Acetyl-ADP-ribose + H+ (R10633, EC 2.3.1.286). Catalysed by NAD-dependent protein deacetylase/lipoamidase: BTK_14350.
  NAD+ <=> Nicotinamide. NAD+ + Protein N6-acetyl-L-lysine + H2O <=> Nicotinamide + Protein lysine + O-Acetyl-ADP-ribose + H+ (R10634, EC 2.3.1.286). Catalysed by NAD-dependent protein deacetylase/lipoamidase: BTK_14350.
  dGDP <=> dGTP. dGTP + Pyruvate <=> dGDP + Phosphoenolpyruvate (R01858, EC 2.7.1.40). Catalysed by pyruvate kinase: BTK_17635, BTK_24130.
  dGDP <=> dGMP. ATP + dGMP <=> ADP + dGDP (R02090, EC 2.7.4.8). Catalysed by guanylate kinase: gmk.
  dCDP <=> dCMP. ATP + dCMP <=> ADP + dCDP (R01665, EC 2.7.4.25). Catalysed by CMP/dCMP kinase: cmk.
  4-Methyl-2-oxopentanoate <=> L-Leucine. L-Leucine + H2O + NAD+ <=> 4-Methyl-2-oxopentanoate + Ammonia + NADH + H+ (R01088, EC 1.4.1.9). Catalysed by leucine dehydrogenase: BTK_21995.
  Links Enzyme N6-(lipoyl)lysine + 4-Methyl-2-oxopentanoate and [Dihydrolipoyllysine-residue (2-methylpropanoyl)transferase] S-(3-methylbutanoyl)dihydrolipoyllysine. 4-Methyl-2-oxopentanoate + Enzyme N6-(lipoyl)lysine <=> [Dihydrolipoyllysine-residue (2-methylpropanoyl)transferase] S-(3-methylbutanoyl)dihydrolipoyllysine + CO2 (R01702, EC 1.2.4.4). Catalysed by 2-oxoisovalerate dehydrogenase E1 component subunit alpha: BTK_21980; 2-oxoisovalerate dehydrogenase E1 component subunit beta: BTK_21975.
  L-Alanine <=> Pyruvate. L-Alanine + NAD+ + H2O <=> Pyruvate + Ammonia + NADH + H+ (R00396, EC 1.4.1.1). Catalysed by alanine dehydrogenase: BTK_03365, BTK_24260.
  L-Alanine <=> D-Alanine (R00401, EC 5.1.1.1). Catalysed by alanine racemase: alr (BTK_01255), BTK_11430.
  2,3-Dihydroxytoluene <=> 2-Hydroxy-6-keto-2,4-heptadienoate. 2,3-Dihydroxytoluene + Oxygen <=> 2-Hydroxy-6-keto-2,4-heptadienoate (R04089, EC 1.13.11.2). Catalysed by catechol 2,3-dioxygenase: BTK_18705, BTK_22990.
  Formate <=> CO2. Formate + NAD+ <=> H+ + CO2 + NADH (R00519, EC 1.17.1.9). Catalysed by formate dehydrogenase major subunit: BTK_03350, BTK_18915.
  Formate <=> Oxalate. Oxalate <=> Formate + CO2 (R00522, EC 4.1.1.2). Catalysed by oxalate decarboxylase: BTK_05970.
  L-Citrulline <=> L-Arginine. L-Arginine + H2O <=> L-Citrulline + Ammonia (R00552, EC 3.5.3.6). Catalysed by arginine deiminase: BTK_02510.
  N(omega)-Hydroxyarginine <=> Nitric oxide. 2 N(omega)-Hydroxyarginine + Reduced flavodoxin + 2 Oxygen <=> 2 L-Citrulline + 2 Nitric oxide + Oxidized flavodoxin + 2 H2O (R11713, EC 1.14.14.47). Catalysed by nitric-oxide synthase, bacterial: BTK_28880.
  4-Guanidinobutanamide <=> 4-Guanidinobutanoate. 4-Guanidinobutanamide + H2O <=> 4-Guanidinobutanoate + Ammonia (R03180, EC 3.5.1.4). Catalysed by amidase: BTK_11290, BTK_16820.
  L-Arginine <=> D-Arginine (R00567, EC 5.1.1.10). Catalysed by amino-acid racemase: BTK_12215, BTK_24965.
  D-Arginine <=> 5-Guanidino-2-oxopentanoate. D-Arginine + 2-Oxo acid <=> 5-Guanidino-2-oxopentanoate + D-Amino acid (R02924, EC 2.6.1.21). Catalysed by D-alanine transaminase: BTK_12380, BTK_27700.
  L-Arginine <=> N(omega)-Hydroxyarginine. 2 L-Arginine + 2 Reduced flavodoxin + 2 Oxygen <=> 2 N(omega)-Hydroxyarginine + 2 Oxidized flavodoxin + 2 H2O (R11712, EC 1.14.14.47). Catalysed by nitric-oxide synthase, bacterial: BTK_28880.
  L-Citrulline <=> L-Arginine. 2 L-Arginine + 3 Reduced flavodoxin + 4 Oxygen <=> 2 L-Citrulline + 2 Nitric oxide + 3 Oxidized flavodoxin + 4 H2O (R11711, EC 1.14.14.47). Catalysed by nitric-oxide synthase, bacterial: BTK_28880.
  Indole <=> L-Tryptophan. L-Serine + Indole <=> L-Tryptophan + H2O (R00674, EC 4.2.1.20). Catalysed by tryptophan synthase alpha chain: trpA; tryptophan synthase beta chain: BTK_07505.
  Pyridoxamine phosphate <=> Pyridoxamine. ATP + Pyridoxamine <=> ADP + Pyridoxamine phosphate (R02493, EC 2.7.1.35). Catalysed by pyridoxine kinase: BTK_28720.
  D-Glucono-1,5-lactone <=> beta-D-Glucose. beta-D-Glucose + NAD+ <=> D-Glucono-1,5-lactone + NADH + H+ (R01520, EC 1.1.1.47). Catalysed by glucose 1-dehydrogenase: BTK_24775, BTK_29744.
  D-Glucono-1,5-lactone <=> beta-D-Glucose. beta-D-Glucose + NADP+ <=> D-Glucono-1,5-lactone + NADPH + H+ (R01521, EC 1.1.1.47). Catalysed by glucose 1-dehydrogenase: BTK_24775, BTK_29744.
  D-Gluconic acid <=> 6-Phospho-D-gluconate. ATP + D-Gluconic acid <=> ADP + 6-Phospho-D-gluconate (R01737, EC 2.7.1.12). Catalysed by gluconokinase: BTK_12450, BTK_17875.
  O-Phospho-L-serine <=> L-Cysteine. O-Phospho-L-serine + Hydrogen sulfide <=> L-Cysteine + Orthophosphate (R07274, EC 2.5.1.47). Catalysed by cysteine synthase: BTK_00340, BTK_10180.
  Thiamine <=> 5-(2-Hydroxyethyl)-4-methylthiazole + 4-Amino-5-hydroxymethyl-2-methylpyrimidine. Thiamine + H2O <=> 4-Amino-5-hydroxymethyl-2-methylpyrimidine + 5-(2-Hydroxyethyl)-4-methylthiazole + H+ (R02133, EC 3.5.99.2). Catalysed by thiaminase (transcriptional activator TenA): BTK_04285, BTK_16745.
  N-Formyl-4-amino-5-aminomethyl-2-methylpyrimidine <=> 4-Amino-5-aminomethyl-2-methylpyrimidine. N-Formyl-4-amino-5-aminomethyl-2-methylpyrimidine + H2O <=> 4-Amino-5-aminomethyl-2-methylpyrimidine + Formate (R11313, EC 3.5.1.-). Catalysed by formylaminopyrimidine deformylase: BTK_02870.
  4-Amino-5-aminomethyl-2-methylpyrimidine <=> 4-Amino-5-hydroxymethyl-2-methylpyrimidine. 4-Amino-5-aminomethyl-2-methylpyrimidine + H2O <=> 4-Amino-5-hydroxymethyl-2-methylpyrimidine + Ammonia (R09993, EC 3.5.99.2). Catalysed by thiaminase (transcriptional activator TenA): BTK_04285, BTK_16745.
  Tryptamine <=> Indole-3-acetaldehyde. Tryptamine + H2O + Oxygen <=> Indole-3-acetaldehyde + Ammonia + Hydrogen peroxide (R02173, EC 1.4.3.4). Catalysed by monoamine oxidase: BTK_10555, BTK_11050.
  Thymine <=> Thymidine. Thymidine + Orthophosphate <=> Thymine + 2-Deoxy-D-ribose 1-phosphate (R01570, EC 2.4.2.2). Catalysed by pyrimidine-nucleoside phosphorylase: BTK_10425, BTK_21590.
  Thymidine <=> dTMP. ATP + Thymidine <=> ADP + dTMP (R01567, EC 2.7.1.21). Catalysed by thymidine kinase: BTK_28215.
  dTTP <=> dTMP. dTTP + H2O <=> dTMP + Diphosphate (R11323, EC 3.6.1.-). Catalysed by nucleoside triphosphate pyrophosphatase: BTK_23470.
  Thymidine <=> dTMP. dTMP + H2O <=> Thymidine + Orthophosphate (R01569, EC 3.1.3.5). Catalysed by 5'-nucleotidase: BTK_19570, BTK_21665, BTK_26410; 5'-nucleotidase / UDP-sugar diphosphatase: BTK_14120.
  7,8-Diaminononanoate <=> 8-Amino-7-(carboxyamino)nonanoate. 7,8-Diaminononanoate + CO2 <=> 8-Amino-7-(carboxyamino)nonanoate (R12933, EC 6.3.3.3). Catalysed by dethiobiotin synthetase: bioD.
  3-Hydroxypimeloyl-CoA <=> 3-Oxopimeloyl-CoA. 3-Hydroxypimeloyl-CoA + NAD+ <=> 3-Oxopimeloyl-CoA + NADH + H+ (R05305, EC 1.1.1.35). Catalysed by 3-hydroxyacyl-CoA dehydrogenase: BTK_26545.
  3-Oxopimeloyl-CoA <=> Glutaryl-CoA. 3-Oxopimeloyl-CoA + CoA <=> Glutaryl-CoA + Acetyl-CoA (R05586, EC 2.3.1.16). Catalysed by acetyl-CoA acyltransferase: BTK_26540.
  Biotin <=> Biotinyl-5'-AMP. ATP + Biotin <=> Diphosphate + Biotinyl-5'-AMP (R01074, EC 6.3.4.15). Catalysed by BirA family transcriptional regulator, biotin operon repressor / biotin---[acetyl-CoA-carboxylase] ligase: BTK_08995.
  Biotinyl-5'-AMP <=> Holo-[carboxylase]. Biotinyl-5'-AMP + Apo-[carboxylase] <=> AMP + Holo-[carboxylase] (R05145, EC 6.3.4.15). Catalysed by BirA family transcriptional regulator, biotin operon repressor / biotin---[acetyl-CoA-carboxylase] ligase: BTK_08995.
  Urea <=> HCO3-. Urea + 2 H2O <=> HCO3- + 2 Ammonia (R13420, EC 3.5.1.5). Catalysed by urease subunit alpha: ureC (BTK_19275); urease subunit beta: ureB (BTK_19280); urease subunit gamma: BTK_19285.
  HCO3- <=> CO2. HCO3- + H+ <=> CO2 + H2O (R10092, EC 4.2.1.1). Catalysed by carbonic anhydrase: BTK_25185, BTK_30759.
  Starch <=> Dextrin. Starch <=> Dextrin + Maltose (R02112, EC 3.2.1.1, 3.2.1.133). Catalysed by alpha-amylase: BTK_18365; cyclomaltodextrinase / maltogenic alpha-amylase / neopullulanase: BTK_21170.
  Starch <=> Cyclomaltodextrin (R11260, EC 2.4.1.19). Catalysed by cyclomaltodextrin glucanotransferase: BTK_29919.
  Cyclomaltodextrin <=> Maltodextrin. Cyclomaltodextrin + H2O <=> Maltodextrin (R03122, EC 3.2.1.54). Catalysed by cyclomaltodextrinase / maltogenic alpha-amylase / neopullulanase: BTK_21170.
  Maltodextrin <=> Maltose. Maltodextrin + H2O <=> Maltose (R11262, EC 3.2.1.1, 3.2.1.133). Catalysed by alpha-amylase: BTK_18365; cyclomaltodextrinase / maltogenic alpha-amylase / neopullulanase: BTK_21170.
  Maltose <=> D-Glucose. Maltose + H2O <=> 2 D-Glucose (R00028, EC 3.2.1.20). Catalysed by alpha-glucosidase: BTK_02555.
  S-Adenosyl-L-homocysteine <=> S-Inosyl-L-homocysteine. S-Adenosyl-L-homocysteine + H2O <=> S-Inosyl-L-homocysteine + Ammonia (R00193, EC 3.5.4.28). Catalysed by 5-methylthioadenosine/S-adenosylhomocysteine deaminase: BTK_10330.
  Tetrahydrobiopterin <=> 4a-Hydroxytetrahydrobiopterin. L-Phenylalanine + Tetrahydrobiopterin + Oxygen <=> L-Tyrosine + 4a-Hydroxytetrahydrobiopterin (R07211, EC 1.14.16.1). Catalysed by phenylalanine-4-hydroxylase: BTK_22980.
  4a-Hydroxytetrahydrobiopterin <=> Dihydrobiopterin. 4a-Hydroxytetrahydrobiopterin <=> Dihydrobiopterin + H2O (R04734, EC 4.2.1.96). Catalysed by 4a-hydroxytetrahydrobiopterin dehydratase: BTK_22985.
  Tetrahydrobiopterin <=> 7,8-Dihydrobiopterin. Tetrahydrobiopterin + NADP+ <=> 7,8-Dihydrobiopterin + NADPH + H+ (R11765, EC 1.5.1.3). Catalysed by dihydrofolate reductase: BTK_12290.
  Tyramine <=> 4-Hydroxyphenylacetaldehyde. Tyramine + H2O + Oxygen <=> 4-Hydroxyphenylacetaldehyde + Ammonia + Hydrogen peroxide (R02382, EC 1.4.3.4). Catalysed by monoamine oxidase: BTK_10555, BTK_11050.
  (2S)-3-Sulfolactaldehyde <=> (S)-3-Sulfolactate. (2S)-3-Sulfolactaldehyde + NAD+ + H2O <=> (S)-3-Sulfolactate + NADH + H+ (R11677, EC 1.2.1.97). Catalysed by 3-sulfolactaldehyde dehydrogenase: BTK_12540.
  L-2,4-Diaminobutanoate <=> 1,3-Diaminopropane. L-2,4-Diaminobutanoate <=> 1,3-Diaminopropane + CO2 (R07650, EC 4.1.1.86). Catalysed by L-2,4-diaminobutyrate decarboxylase: BTK_30154.
  N-Acylsphingosine <=> Sphingomyelin. Sphingomyelin + H2O <=> N-Acylsphingosine + Choline phosphate (R02541, EC 3.1.4.12). Catalysed by sphingomyelin phosphodiesterase: BTK_03840.
  Reduced FMN <=> FMN. Reduced FMN + NADP+ <=> FMN + NADPH + H+ (R05706, EC 1.5.1.38). Catalysed by FMN reductase (NADPH): BTK_09410.
  S-(Hydroxymethyl)glutathione <=> S-Formylglutathione. S-(Hydroxymethyl)glutathione + NAD+ <=> S-Formylglutathione + NADH + H+ (R06983, EC 1.1.1.284). Catalysed by S-(hydroxymethyl)glutathione dehydrogenase / alcohol dehydrogenase: BTK_14165.
  Molybdoenzyme molybdenum cofactor <=> Guanylyl molybdenum cofactor. Molybdoenzyme molybdenum cofactor + GTP <=> Guanylyl molybdenum cofactor + Diphosphate (R11581, EC 2.7.7.77). Catalysed by molybdenum cofactor guanylyltransferase: BTK_25005.
  Dopamine <=> 3,4-Dihydroxyphenylacetaldehyde. Dopamine + H2O + Oxygen <=> 3,4-Dihydroxyphenylacetaldehyde + Ammonia + Hydrogen peroxide (R04300, EC 1.4.3.4). Catalysed by monoamine oxidase: BTK_10555, BTK_11050.
  3-Methoxytyramine <=> 3-Methoxy-4-hydroxyphenylacetaldehyde. 3-Methoxytyramine + H2O + Oxygen <=> 3-Methoxy-4-hydroxyphenylacetaldehyde + Hydrogen peroxide + Ammonia (R04890, EC 1.4.3.4). Catalysed by monoamine oxidase: BTK_10555, BTK_11050.
  5-Oxoproline <=> L-Glutamate. ATP + 5-Oxoproline + 2 H2O <=> ADP + Orthophosphate + L-Glutamate (R00251, EC 3.5.2.9). Catalysed by 5-oxoprolinase (ATP-hydrolysing) subunit A: BTK_14330.
  Propanoate <=> Propanoyl-CoA. ATP + Propanoate + CoA <=> AMP + Diphosphate + Propanoyl-CoA (R00925, EC 6.2.1.1). Catalysed by acetyl-CoA synthetase: BTK_17105, BTK_24380, BTK_24475.
  Propanoate <=> Propanoyl phosphate. ATP + Propanoate <=> ADP + Propanoyl phosphate (R01353, EC 2.7.2.1). Catalysed by acetate kinase: BTK_24340.
  D-Tagatose 6-phosphate <=> D-Tagatose 1,6-bisphosphate. D-Tagatose 6-phosphate + ATP <=> D-Tagatose 1,6-bisphosphate + ADP (R03236, EC 2.7.1.11). Catalysed by 6-phosphofructokinase 1: BTK_24135.
  D-Tagatose 6-phosphate <=> D-Tagatose 1,6-bisphosphate. CTP + D-Tagatose 6-phosphate <=> CDP + D-Tagatose 1,6-bisphosphate (R03237, EC 2.7.1.11). Catalysed by 6-phosphofructokinase 1: BTK_24135.
  D-Tagatose 6-phosphate <=> D-Tagatose 1,6-bisphosphate. UTP + D-Tagatose 6-phosphate <=> UDP + D-Tagatose 1,6-bisphosphate (R03238, EC 2.7.1.11). Catalysed by 6-phosphofructokinase 1: BTK_24135.
  D-Tagatose 6-phosphate <=> D-Tagatose 1,6-bisphosphate. ITP + D-Tagatose 6-phosphate <=> IDP + D-Tagatose 1,6-bisphosphate (R03239, EC 2.7.1.11). Catalysed by 6-phosphofructokinase 1: BTK_24135.
  myo-Inositol 4-phosphate <=> myo-Inositol. myo-Inositol 4-phosphate + H2O <=> myo-Inositol + Orthophosphate (R01186, EC 3.1.3.25). Catalysed by myo-inositol-1(or 4)-monophosphatase: BTK_20890.
  Agmatine <=> N-Carbamoylputrescine. Agmatine + H2O <=> N-Carbamoylputrescine + Ammonia (R01416, EC 3.5.3.12). Catalysed by agmatine deiminase: BTK_18380, BTK_18400.
  4-Aminobutyraldehyde <=> 4-Aminobutanoate. 4-Aminobutyraldehyde + NADP+ + H2O <=> 4-Aminobutanoate + NADPH + H+ (R01986, EC 1.2.1.3). Catalysed by aldehyde dehydrogenase (NAD+): BTK_07720, BTK_15610, BTK_18820.
  4-Aminobutyraldehyde <=> 4-Aminobutanoate. 4-Aminobutyraldehyde + NAD+ + H2O <=> 4-Aminobutanoate + NADH + H+ (R02549, EC 1.2.1.3). Catalysed by aldehyde dehydrogenase (NAD+): BTK_07720, BTK_15610, BTK_18820.
  Putrescine <=> N-Acetylputrescine. Acetyl-CoA + Putrescine <=> CoA + N-Acetylputrescine (R01154, EC 2.3.1.57). Catalysed by diamine N-acetyltransferase: BTK_11075, BTK_16400, BTK_26925.
  5-Hydroxy-N-formylkynurenine <=> 5-Hydroxykynurenine. 5-Hydroxy-N-formylkynurenine + H2O <=> 5-Hydroxykynurenine + Formate (R04911, EC 3.5.1.9). Catalysed by arylformamidase: BTK_16030.
  L-Noradrenaline <=> 3,4-Dihydroxymandelaldehyde. L-Noradrenaline + H2O + Oxygen <=> 3,4-Dihydroxymandelaldehyde + Ammonia + Hydrogen peroxide (R02532, EC 1.4.3.4). Catalysed by monoamine oxidase: BTK_10555, BTK_11050.
  3,4-Dihydroxymandelaldehyde <=> L-Adrenaline. L-Adrenaline + H2O + Oxygen <=> 3,4-Dihydroxymandelaldehyde + Methylamine + Hydrogen peroxide (R02919, EC 1.4.3.4). Catalysed by monoamine oxidase: BTK_10555, BTK_11050.
  L-Metanephrine <=> 3-Methoxy-4-hydroxyphenylglycolaldehyde. L-Metanephrine + H2O + Oxygen <=> 3-Methoxy-4-hydroxyphenylglycolaldehyde + Hydrogen peroxide + Methylamine (R04894, EC 1.4.3.4). Catalysed by monoamine oxidase: BTK_10555, BTK_11050.
  3,4-Dihydroxymandelaldehyde <=> 3,4-Dihydroxyphenylethyleneglycol. 3,4-Dihydroxyphenylethyleneglycol + NAD+ <=> 3,4-Dihydroxymandelaldehyde + NADH + H+ (R04880, EC 1.1.1.1). Catalysed by alcohol dehydrogenase: BTK_18450; S-(hydroxymethyl)glutathione dehydrogenase / alcohol dehydrogenase: BTK_14165; acetaldehyde dehydrogenase / alcohol dehydrogenase: BTK_23045; alcohol dehydrogenase, propanol-preferring: BTK_12435.
  L-Normetanephrine <=> 3-Methoxy-4-hydroxyphenylglycolaldehyde. L-Normetanephrine + H2O + Oxygen <=> 3-Methoxy-4-hydroxyphenylglycolaldehyde + Ammonia + Hydrogen peroxide (R04893, EC 1.4.3.4). Catalysed by monoamine oxidase: BTK_10555, BTK_11050.
  L-Glutamate 5-semialdehyde <=> L-Glutamate. L-Glutamate 5-semialdehyde + NAD+ + H2O <=> L-Glutamate + NADH + H+ (R00245, EC 1.2.1.88). Catalysed by 1-pyrroline-5-carboxylate dehydrogenase: BTK_01905.
  3'-Phosphoadenylyl sulfate <=> Adenylyl sulfate. 3'-Phosphoadenylyl sulfate + H2O <=> Adenylyl sulfate + Orthophosphate (R00508, EC 3.1.3.7). Catalysed by bifunctional oligoribonuclease and PAP phosphatase NrnA: BTK_24175.
  sn-Glycerol 3-phosphate <=> Glycerone phosphate. sn-Glycerol 3-phosphate + NAD+ <=> Glycerone phosphate + NADH + H+ (R00842, EC 1.1.1.94). Catalysed by glycerol-3-phosphate dehydrogenase (NAD(P)+): gpsA (BTK_08815).
  sn-Glycerol 3-phosphate <=> Glycerone phosphate. sn-Glycerol 3-phosphate + NADP+ <=> Glycerone phosphate + NADPH + H+ (R00844, EC 1.1.1.94). Catalysed by glycerol-3-phosphate dehydrogenase (NAD(P)+): gpsA.
  sn-Glycerol 3-phosphate <=> Glycerol. ATP + Glycerol <=> ADP + sn-Glycerol 3-phosphate (R00847, EC 2.7.1.30). Catalysed by glycerol kinase: glpK (BTK_05990).
  sn-Glycerol 3-phosphate <=> Glycerone phosphate. sn-Glycerol 3-phosphate + FAD <=> Glycerone phosphate + FADH2 (R00848, EC 1.1.5.3). Catalysed by glycerol-3-phosphate dehydrogenase: BTK_05995.
  sn-Glycerol 3-phosphate <=> 1-Acyl-sn-glycerol 3-phosphate. Acyl phosphate + sn-Glycerol 3-phosphate <=> 1-Acyl-sn-glycerol 3-phosphate + Orthophosphate (R12241, EC 2.3.1.275). Catalysed by acyl phosphate:glycerol-3-phosphate acyltransferase: BTK_19080.
  1,2-Diacyl-sn-glycerol <=> Phosphatidate. ATP + 1,2-Diacyl-sn-glycerol <=> ADP + Phosphatidate (R02240, EC 2.7.1.107). Catalysed by diacylglycerol kinase (ATP): BTK_01975.
  1,2-Diacyl-sn-glycerol <=> 3-D-Glucosyl-1,2-diacylglycerol. UDP-glucose + 1,2-Diacyl-sn-glycerol <=> UDP + 3-D-Glucosyl-1,2-diacylglycerol (R02689, EC 2.4.1.315). Catalysed by processive 1,2-diacylglycerol beta-glucosyltransferase: BTK_02950.
  3-D-Glucosyl-1,2-diacylglycerol <=> Diglucosyldiacylglycerol. 3-D-Glucosyl-1,2-diacylglycerol + UDP-glucose <=> Diglucosyldiacylglycerol + UDP (R04377, EC 2.4.1.315). Catalysed by processive 1,2-diacylglycerol beta-glucosyltransferase: BTK_02950.
  Diglucosyldiacylglycerol <=> Glycerophosphoglycoglycerolipid. Phosphatidylglycerol + Diglucosyldiacylglycerol <=> 1,2-Diacyl-sn-glycerol + Glycerophosphoglycoglycerolipid (R05081, EC 2.7.8.20). Catalysed by lipoteichoic acid synthase: BTK_08380, BTK_15055, BTK_19920, BTK_27695.
  alpha-Kojibiosyldiacylglycerol <=> Glycerophosphoglycoglycerolipid. Phosphatidylglycerol + alpha-Kojibiosyldiacylglycerol <=> 1,2-Diacyl-sn-glycerol + Glycerophosphoglycoglycerolipid (R10849, EC 2.7.8.20). Catalysed by lipoteichoic acid synthase: BTK_08380, BTK_15055, BTK_19920, BTK_27695.
  N-Acetyl-D-glucosamine 6-phosphate <=> D-Glucosamine 6-phosphate. N-Acetyl-D-glucosamine 6-phosphate + H2O <=> D-Glucosamine 6-phosphate + Acetate (R02059, EC 3.5.1.25). Catalysed by N-acetylglucosamine-6-phosphate deacetylase: BTK_21430.
  N-Acetyl-D-glucosamine 6-phosphate <=> N-Acetylmuramic acid 6-phosphate. (R)-Lactate + N-Acetyl-D-glucosamine 6-phosphate <=> N-Acetylmuramic acid 6-phosphate + H2O (R08555, EC 4.2.1.126). Catalysed by N-acetylmuramic acid 6-phosphate etherase: murQ (BTK_04755).
  3-(Methylthio)propanoate <=> 1,2-Dihydroxy-5-(methylthio)pent-1-en-3-one. 1,2-Dihydroxy-5-(methylthio)pent-1-en-3-one + Oxygen <=> 3-(Methylthio)propanoate + Formate + CO (R07363, EC 1.13.11.53). Catalysed by 1,2-dihydroxy-3-keto-5-methylthiopentene dioxygenase: BTK_21355.
  CDP-diacylglycerol <=> Phosphatidylglycerophosphate. CDP-diacylglycerol + sn-Glycerol 3-phosphate <=> CMP + Phosphatidylglycerophosphate (R01801, EC 2.7.8.5). Catalysed by CDP-diacylglycerol---glycerol-3-phosphate 3-phosphatidyltransferase: BTK_20000.
  Phosphatidylglycerophosphate <=> Phosphatidylglycerol. Phosphatidylglycerophosphate + H2O <=> Phosphatidylglycerol + Orthophosphate (R02029, EC 3.1.3.27). Catalysed by phosphatidylglycerophosphatase: BTK_22865.
  Cardiolipin <=> Phosphatidylglycerol. 2 Phosphatidylglycerol <=> Cardiolipin + Glycerol (R07390, EC 2.7.8.-). Catalysed by cardiolipin synthase A/B: BTK_03590, cls (BTK_07270), BTK_10025, BTK_11200, BTK_28310, BTK_28355.
  D-Glucose 6-phosphate <=> D-Glucose. ATP + D-Glucose <=> ADP + D-Glucose 6-phosphate (R00299, EC 2.7.1.2). Catalysed by glucokinase: BTK_22505.
  D-Glucose 6-phosphate <=> D-Fructose 6-phosphate (R00771, EC 5.3.1.9). Catalysed by glucose-6-phosphate isomerase: pgi.
  D-Ornithine <=> 5-Amino-2-oxopentanoic acid. D-Ornithine + 2-Oxo acid <=> 5-Amino-2-oxopentanoic acid + D-Amino acid (R02459, EC 2.6.1.21). Catalysed by D-alanine transaminase: BTK_12380, BTK_27700.

This pathway is Metabolic pathways - Bacillus thuringiensis serovar kurstaki HD-1.
KEGG pathway bthi01100
